Pantoea.dispersa_10_model (LanCong07/maize): Reactions with no subsystem
Organism: Pantoea dispersa
111 reactions and 1 gene.

1. Acyl-CoA dehydrogenase (decanoyl-CoA), EC 1.3.99.3
   Decanoyl-CoA (n-C10:0CoA) + Nicotinamide adenine dinucleotide => Trans-Dec-2-enoyl-CoA + H+ + Nicotinamide adenine dinucleotide - reduced  (cytosol)
   Genes: bin2_SPAdes_re_assembly_contigs_fa_36

2. Acyl-CoA dehydrogenase (dodecanoyl-CoA)
   Dodecanoyl-CoA (n-C12:0CoA) + Nicotinamide adenine dinucleotide => Trans-Dodec-2-enoyl-CoA + H+ + Nicotinamide adenine dinucleotide - reduced  (cytosol)
   Genes: bin2_SPAdes_re_assembly_contigs_fa_36

3. Alcohol dehydrogenase  forward rxn  ethanol   acetaldehyde
   Ethanol + Pyrroloquinoline-quinone => Acetaldehyde + Reduced pyrroloquinoline-quinone  (periplasm)

4. 1 4 dihydroxy 2 naphthoate octaprenyltransferase
   1,4-Dihydroxy-2-naphthoate + Nicotinamide adenine dinucleotide + All-trans-Octaprenyl diphosphate => 2-Demethylmenaquinone 8 + CO2 + Nicotinamide adenine dinucleotide - reduced + Diphosphate  (cytosol)

5. Glutamate dehydrogenase (NADP)
   L-Glutamate + H2O + Nicotinamide adenine dinucleotide phosphate <=> 2-Oxoglutarate + 2 H+ + Nicotinamide adenine dinucleotide phosphate - reduced + Ammonia  (cytosol)

6. Hydroxymethylbilane synthase
   H2O + 4 Porphobilinogen => 4 H+ + Hydroxymethylbilane + 4 Ammonia  (cytosol)

7. Phenylacetate---CoA ligase
   ATP + Coenzyme A + Phenylacetic acid => AMP + Phenylacetyl-CoA + Diphosphate  (cytosol)

8. Aromatic amino acid aminotransferase phenylalanine
   (S)-3-Methyl-2-oxopentanoate + L-Phenylalanine <=> L-Isoleucine + Phenylpyruvate  (cytosol)

9. Biomass reaction
   0.000223 10-Formyltetrahydrofolate + 0.513689 L-Alanine + 0.000223 S-Adenosyl-L-methionine + 0.295792 L-Arginine + 0.241055 L-Asparagine + 0.241055 L-Aspartate + 54.1248 ATP + 0.005205 Calcium + 0.005205 Chloride + 0.000576 Coenzyme A + 0.0001 Co2+ + 0.133508 CTP + 0.000709 Copper + 0.09158 L-Cysteine + 0.026166 DATP + 0.027017 DCTP + 0.027017 DGTP + 0.026166 DTTP + 0.000223 Flavin adenine dinucleotide oxidized + 0.006715 Fe2+ + 0.007808 Iron (Fe3+) + 0.26316 L-Glutamine + 0.26316 L-Glutamate + 0.612638 Glycine + 0.215096 GTP + 48.6015 H2O + 0.094738 L-Histidine + 0.290529 L-Isoleucine + 0.195193 Potassium + 0.450531 L-Leucine + 0.343161 L-Lysine + 0.153686 L-Methionine + 0.008675 Magnesium + 0.000223 5,10-Methylenetetrahydrofolate + 0.000691 Manganese + 0.0001 Menaquinol 8 + 0.001831 Nicotinamide adenine dinucleotide + 0.000447 Nicotinamide adenine dinucleotide phosphate + 0.185265 L-Phenylalanine + 0.221055 L-Proline + 0.000223 Pyridoxal 5'-phosphate + 0.000223 Riboflavin C17H20N4O6 + 0.215792 L-Serine + 0.004338 Sulfate + 0.000223 5,6,7,8-Tetrahydrofolate + 0.000223 Thiamine diphosphate + 0.253687 L-Threonine + 0.056843 L-Tryptophan + 0.137896 L-Tyrosine + 0.1 Undecaprenyl-diphospho-N-acetylmuramoyl-(N-acetylglucosamine)-L-ala-D-glu-meso-2,6-diaminopimeloyl-D-ala-D-ala + 0.144104 UTP + 0.423162 L-Valine + 0.000341 Zinc => 53.95 ADP + 53.95 H+ + 53.9457 Phosphate + 0.773903 Diphosphate  (cytosol)

10. 2',3'-Cyclic AMP exchange
   2',3'-Cyclic AMP <=>  (extracellular space)

11. 2',3'-Cyclic CMP exchange
   2',3'-Cyclic CMP <=>  (extracellular space)

12. 2',3'-Cyclic GMP exchange
   2',3'-Cyclic GMP <=>  (extracellular space)

13. 2',3'-Cyclic UMP exchange
   2',3'-Cyclic UMP <=>  (extracellular space)

14. 2-Oxobutanoate exchange
   2-Oxobutanoate <=>  (extracellular space)

15. Exchange reaction for hydroxy proline
   Trans 4 Hydroxy L proline <=>  (extracellular space)

16. 6 Phospho D gluconate exchange
   6-Phospho-D-gluconate <=>  (extracellular space)

17. L-alanine-D-glutamate-meso-2,6-diaminoheptanedioate-D-alanine exchange
   L-alanine-D-glutamate-meso-2,6-diaminoheptanedioate-D-alanine <=>  (extracellular space)

18. L-alanine-D-glutamate-meso-2,6-diaminoheptanedioate exchange
   L-alanine-D-glutamate-meso-2,6-diaminoheptanedioate <=>  (extracellular space)

19. R  3 Hydroxy 4Z decenic acid exchange
   3 Hydroxy 4Z decenic acid <=>  (extracellular space)

20. Acetate exchange
   Acetate <=>  (extracellular space)

21. Acetone exchange
   Acetone <=>  (extracellular space)

22. N-Acetyl-D-mannosamine exchange
   N-Acetyl-D-mannosamine <=>  (extracellular space)

23. Adenosine exchange
   Adenosine <=>  (extracellular space)

24. Agmatine exchange
   Agmatine <=>  (extracellular space)

25. 2-Oxoglutarate exchange
   2-Oxoglutarate <=>  (extracellular space)

26. Beta-Alanine exchange
   Beta-Alanine <=>  (extracellular space)

27. L-Alanine exchange
   L-Alanine <=>  (extracellular space)

28. D-Alanyl-D-alanine exchange
   D-Alanyl-D-alanine <=>  (extracellular space)

29. AMP exchange
   AMP <=>  (extracellular space)

30. N-Acetyl-D-glucosamine(anhydrous)N-Acetylmuramic acid exchange
   N-Acetyl-D-glucosamine(anhydrous)N-Acetylmuramic acid <=>  (extracellular space)

31. L-Arginine exchange
   L-Arginine <=>  (extracellular space)

32. L-Asparagine exchange
   L-Asparagine <=>  (extracellular space)

33. Benzoate exchange
   Benzoate <=>  (extracellular space)

34. Calcium exchange, EC 3.6.3.8
   Calcium <=>  (extracellular space)

35. Cellulose (n=4 repeating units) exchange
   Cellulose (n=4 repeating units) <=>  (extracellular space)

36. Cellobiose exchange
   Cellobiose <=>  (extracellular space)

37. Choline exchange
   Choline <=>  (extracellular space)

38. Citrate exchange
   Citrate <=>  (extracellular space)

39. Chloride exchange
   Chloride <=>  (extracellular space)

40. CMP exchange
   CMP <=>  (extracellular space)

41. CO2 exchange
   CO2 <=>  (extracellular space)

42. EX coa LPAREN e RPAREN
   Coenzyme A <=>  (extracellular space)

43. Co2+ exchange
   Co2+ <=>  (extracellular space)

44. Cu2+ exchange
   Copper <=>  (extracellular space)

45. L-Cysteine exchange
   L-Cysteine <=>  (extracellular space)

46. Cytidine exchange
   Cytidine <=>  (extracellular space)

47. Deoxy D Ribose exchange
   Deoxyribose <=>  (extracellular space)

48. DTMP exchange
   DTMP <=>  (extracellular space)

49. Ethanol exchange
   Ethanol <=>  (extracellular space)

50. Fe3+ exchange
   Iron (Fe3+) <=>  (extracellular space)

51. Ferrypyoverdine  P putida KT2440 specific  exchange
   Ferrypyoverdine P putida KT2440 specific <=>  (extracellular space)

52. EX fol LPAREN e RPAREN
   Folate <=>  (extracellular space)

53. D-Glucose 1-phosphate exchange
   D-Glucose 1-phosphate <=>  (extracellular space)

54. D-Galactonate exchange
   D-Galactonate <=>  (extracellular space)

55. D-Gluconate exchange
   D-Gluconate <=>  (extracellular space)

56. L-Glutamine exchange
   L-Glutamine <=>  (extracellular space)

57. Glyoxylate exchange
   Glyoxylate <=>  (extracellular space)

58. Glycerol exchange
   Glycerol <=>  (extracellular space)

59. GMP exchange
   GMP <=>  (extracellular space)

60. Guanosine exchange
   Guanosine <=>  (extracellular space)

61. Reduced glutathione exchange
   Reduced glutathione <=>  (extracellular space)

62. H2O exchange
   H2O <=>  (extracellular space)

63. Hydrogen sulfide exchange
   Hydrogen sulfide <=>  (extracellular space)

64. H+ exchange
   H+ <=>  (extracellular space)

65. EX hco3 LPAREN e RPAREN
   Bicarbonate <=>  (extracellular space)

66. L-Histidine exchange
   L-Histidine <=>  (extracellular space)

67. L-Homoserine exchange
   L-Homoserine <=>  (extracellular space)

68. Indole 3 acetaldehyde exchange
   Indole 3 acetaldehyde <=>  (extracellular space)

69. L-Isoleucine exchange
   L-Isoleucine <=>  (extracellular space)

70. EX ind3ac LPAREN e RPAREN
   Indole 3 acetate <=>  (extracellular space)

71. K+ exchange
   Potassium <=>  (extracellular space)

72. Lactose exchange
   Lactose <=>  (extracellular space)

73. L-Leucine exchange
   L-Leucine <=>  (extracellular space)

74. L-Lysine exchange
   L-Lysine <=>  (extracellular space)

75. L-Malate exchange
   L-Malate <=>  (extracellular space)

76. Maltotriose exchange
   Maltotriose <=>  (extracellular space)

77. Melibiose exchange
   Melibiose <=>  (extracellular space)

78. L-Methionine exchange
   L-Methionine <=>  (extracellular space)

79. L-Methionine S-oxide exchange
   L-Methionine Sulfoxide <=>  (extracellular space)

80. Mg exchange
   Magnesium <=>  (extracellular space)

81. Mn2+ exchange
   Manganese <=>  (extracellular space)

82. Nicotinate exchange
   Nicotinate <=>  (extracellular space)

83. NMN exchange
   NMN <=>  (extracellular space)

84. Nitrite exchange
   Nitrite <=>  (extracellular space)

85. O2 exchange
   O2 <=>  (extracellular space)

86. Octadecanoate (n-C18:0) exchange
   Octadecanoate (n-C18:0) <=>  (extracellular space)

87. Phenylacetic acid exchange
   Phenylacetic acid <=>  (extracellular space)

88. L-Phenylalanine exchange
   L-Phenylalanine <=>  (extracellular space)

89. Protoheme exchange
   Protoheme <=>  (extracellular space)

90. Phosphate exchange
   Phosphate <=>  (extracellular space)

91. L-Proline exchange
   L-Proline <=>  (extracellular space)

92. L-Prolinylglycine exchange
   L-Prolinylglycine <=>  (extracellular space)

93. Pyoverdine  P putida specific  exchange
   Pyoverdine P putida specific <=>  (extracellular space)

94. Quinate exchange
   Quinate <=>  (extracellular space)

95. D-Ribose exchange
   D-Ribose <=>  (extracellular space)

96. Riboflavin exchange
   Riboflavin C17H20N4O6 <=>  (extracellular space)

97. D-Serine exchange
   D-Serine <=>  (extracellular space)

98. L-Serine exchange
   L-Serine <=>  (extracellular space)

99. Sulfate exchange
   Sulfate <=>  (extracellular space)

100. Succinate exchange
   Succinate <=>  (extracellular space)

101. Thiamin exchange
   Thiamin <=>  (extracellular space)

102. L-Threonine exchange
   L-Threonine <=>  (extracellular space)

103. EX_tmam_e
   Trimethylamine <=>  (extracellular space)

104. L-Tryptophan exchange
   L-Tryptophan <=>  (extracellular space)

105. Trithionate Exchange
   Trithionate <=>  (extracellular space)

106. L-Tyrosine exchange
   L-Tyrosine <=>  (extracellular space)

107. EX_uaccg_e
   UDP-N-acetyl-3-O-(1-carboxyvinyl)-D-glucosamine <=>  (extracellular space)

108. Undecaprenyl phosphate exchange
   Undecaprenyl phosphate <=>  (extracellular space)

109. Uridine exchange
   Uridine <=>  (extracellular space)

110. L-Valine exchange
   L-Valine <=>  (extracellular space)

111. Zinc exchange
   Zinc <=>  (extracellular space)